Histidine metabolism in an organism or community that the file does not name
Subsystem of ModelinRefCondition_atocophe_c (bgoli/cbmpy-dev), a genome-scale metabolic model of an organism or community that the file does not name. It holds 10 reactions.
The model file names no subsystems; reactions are grouped by the subsystem or pathway that their identifiers have in BiGG, VMH, KEGG or MetaCyc, so a group may be only a fragment of its pathway.

reaction | equation | compartment | EC | gene rule | PMID
Imidazole acetaldeyde dehydrogenase | Nicotinamide adenine dinucleotide + H2O + Imidazole-4-acetaldehyde => 2 H+ + Nicotinamide adenine dinucleotide - reduced + Imidazole-4-acetate | cytosol | 1.2.1.3 | - | -
phosphoribosylpyrophosphate synthetase | ATP + alpha-D-Ribose 5-phosphate <=> H+ + AMP + 5-Phospho-alpha-D-ribose 1-diphosphate | cytosol | 2.7.6.1 | - | -
ATP phosphoribosyltransferase | ATP + 5-Phospho-alpha-D-ribose 1-diphosphate => Diphosphate + 1-(5-Phosphoribosyl)-ATP | cytosol | 2.4.2.17 | - | -
phosphoribosyl-ATP pyrophosphatase | H2O + 1-(5-Phosphoribosyl)-ATP => H+ + Diphosphate + 1-(5-Phosphoribosyl)-AMP | cytosol | 3.6.1.31 | - | -
phosphoribosyl-AMP cyclohydrolase | H2O + 1-(5-Phosphoribosyl)-AMP => 1-(5-Phosphoribosyl)-5-[(5-phosphoribosylamino)methylideneamino]imidazole-4-carboxamide | cytosol | 3.5.4.19 | - | -
Imidazole-glycerol-3-phosphate synthase | L-Glutamine + 5-[(5-phospho-1-deoxyribulos-1-ylamino)methylideneamino]-1-(5-phosphoribosyl)imidazole-4-carboxamide => H+ + L-Glutamate + 5-Amino-1-(5-Phospho-D-ribosyl)imidazole-4-carboxamide + D-erythro-1-(Imidazol-4-yl)glycerol 3-phosphate | cytosol | 2.4.2.-, 4.1.3.-, 4.3.2. | - | -
imidazoleglycerol-phosphate dehydratase | D-erythro-1-(Imidazol-4-yl)glycerol 3-phosphate => H2O + 3-(Imidazol-4-yl)-2-oxopropyl phosphate | cytosol | 4.2.1.19 | - | -
histidinol-phosphate transaminase | L-Glutamate + 3-(Imidazol-4-yl)-2-oxopropyl phosphate => 2-Oxoglutarate + L-Histidinol phosphate | cytosol | 2.6.1.9 | - | -
histidinol-phosphatase | H2O + L-Histidinol phosphate => Phosphate + L-Histidinol | cytosol | 3.1.3.15 | - | -
histidinol dehydrogenase | 2 Nicotinamide adenine dinucleotide + H2O + L-Histidinol => 3 H+ + 2 Nicotinamide adenine dinucleotide - reduced + L-Histidine | cytosol | 1.1.1.23 | - | -